PHAs Metabolism in an organism or community that the file does not name
Subsystem of SRR9220547.asm1 (Gibbons-Lab/2021_microbiome_course_data), a genome-scale metabolic model of an organism or community that the file does not name. It holds 23 reactions and 1 gene.
The model file names no subsystems; reactions are grouped by the subsystem or pathway that their identifiers have in BiGG, VMH, KEGG or MetaCyc, so a group may be only a fragment of its pathway.

1. 3 Hydroxyacyl ACPCoA Transacylase (3HAACOAT80)
   (R)-3-Hydroxyoctanoyl-[acyl-carrier protein] + CoA <=> Acyl carrier protein + (R)-Hydroxyoctanoyl-CoA  (cytosol)

2. 3 hydroxyacyl Coa dehydratase   3R  3 hydroxyoctanoyl CoA (RECOAH3)
   (R)-Hydroxyoctanoyl-CoA <=> H2O + Trans-Oct-2-enoyl-CoA  (cytosol)

3. 3R  3 Hydroxyacyl CoANADP oxidoreductase (RHACOAR80), EC 1.1.1.36
   3-Oxooctanoyl-CoA + H+ + NADPH <=> (R)-Hydroxyoctanoyl-CoA + NADP+  (cytosol)
   Genes: k141_739_43

4. 3R  3 Hydroxyacyl CoANADP oxidoreductase (RHACOAR100), EC 1.1.1.36
   3-Oxodecanoyl-CoA + H+ + NADPH <=> (R)-Hydroxydecanoyl-CoA + NADP+  (cytosol)
   Genes: k141_739_43

5. R  Hydroxyacyl CoANADP oxidoreductase (RHACOAR120)
   3-Oxododecanoyl-CoA + H+ + NADPH <=> (R)-3-Hydroxydodecanoyl-CoA + NADP+  (cytosol)
   Genes: k141_739_43

6. R  Hydroxyacyl CoANADP oxidoreductase (RHACOAR121d5)
   3 oxo 5Z dodedecenyl CoA + H+ + NADPH <=> (R)-Hydroxydodecanoyl-5-en-CoA + NADP+  (cytosol)
   Genes: k141_739_43

7. R  Hydroxyacyl CoANADP oxidoreductase (RHACOAR121d6)
   3 oxo 6Z dodedecenyl CoA + H+ + NADPH <=> 3 hydroxy 6Z dodedecenyl CoA + NADP+  (cytosol)
   Genes: k141_739_43

8. 3R  3 Hydroxyacyl CoANADP oxidoreductase (RHACOAR140), EC 1.1.1.36
   3-Oxotetradecanoyl-CoA + H+ + NADPH <=> (R)-3-hydroxytetradecanoyl-coa + NADP+  (cytosol)
   Genes: k141_739_43

9. 3 hydroxyacyl Coa dehydratase   3R  3 hydroxytetradecanoyl CoA (RECOAH6)
   (R)-3-hydroxytetradecanoyl-coa <=> H2O + Trans-Tetradec-2-enoyl-CoA  (cytosol)

10. R  Hydroxyacyl CoANADP oxidoreductase (RHACOAR141d5)
   3 oxo 5Z tetradecenyl CoA + H+ + NADPH <=> 3 hydroxy 5Z tetradecenyl CoA + NADP+  (cytosol)
   Genes: k141_739_43

11. R  Hydroxyacyl CoANADP oxidoreductase (RHACOAR141d7)
   3 oxo 7Z tetradecenyl CoA + H+ + NADPH <=> (R)-3-hydroxy-cis-myristol-7-eoyl-CoA + NADP+  (cytosol)
   Genes: k141_739_43

12. R  Hydroxyacyl CoANADP oxidoreductase (RHACOAR142)
   3 oxo 5Z 8Z tetradec dienyl CoA + H+ + NADPH <=> 3 hydroxy 5Z 8Z tetradecedienyl CoA + NADP+  (cytosol)
   Genes: k141_739_43

13. 3R  3 Hydroxyacyl CoANADP oxidoreductase (RHACOAR60), EC 1.1.1.36
   3-Oxohexanoyl-CoA + H+ + NADPH <=> (R)-Hydroxyhexanoyl-CoA + NADP+  (cytosol)
   Genes: k141_739_43

14. 3R  3 Hydroxyacyl CoANADP oxidoreductase (RHACOAR70)
   3 oxoheptanoyl CoA + H+ + NADPH <=> 3 Hydroxyheptanoyl CoA + NADP+  (cytosol)
   Genes: k141_739_43

15. 3R  3 Hydroxyacyl CoANADP oxidoreductase (RHACOAR90)
   3 Oxononanoyl CoA + H+ + NADPH <=> 3 Hydroxynonanoyl CoA + NADP+  (cytosol)
   Genes: k141_739_43

16. R  Hydroxyacyl CoANADP oxidoreductase (RHACOARP100)
   3 Oxophenyldecanoyl CoA + H+ + NADPH <=> 3 Hydroxyphenyldecanoyl CoA + NADP+  (cytosol)
   Genes: k141_739_43

17. R  Hydroxyacyl CoANADP oxidoreductase (RHACOARP40)
   3 Oxophenylbutanoyl CoA + H+ + NADPH <=> 3 Hydroxyphenylbutanoyl CoA + NADP+  (cytosol)
   Genes: k141_739_43

18. R  Hydroxyacyl CoANADP oxidoreductase (RHACOARP50)
   3 Oxophenylpentanoyl CoA + H+ + NADPH <=> 3 Hydroxyphenylpentanoyl CoA + NADP+  (cytosol)
   Genes: k141_739_43

19. R  Hydroxyacyl CoANADP oxidoreductase (RHACOARP60)
   3 Oxophenylhexanoyl CoA + H+ + NADPH <=> 3 Hydroxyphenylhexanoyl CoA + NADP+  (cytosol)
   Genes: k141_739_43

20. R  Hydroxyacyl CoANADP oxidoreductase (RHACOARP70)
   3 Oxophenylheptanoyl CoA + H+ + NADPH <=> 3 Hydroxyphenylheptanoyl CoA + NADP+  (cytosol)
   Genes: k141_739_43

21. R  Hydroxyacyl CoANADP oxidoreductase (RHACOARP80)
   3 Oxophenyloctanoyl CoA + H+ + NADPH <=> 3 Hydroxyphenyloctanoyl CoA + NADP+  (cytosol)
   Genes: k141_739_43

22. R  Hydroxyacyl CoANADP oxidoreductase (RHACOARP90)
   3 Oxophenylnonanoyl CoA + H+ + NADPH <=> 3 Hydroxyphenylnonanoyl CoA + NADP+  (cytosol)
   Genes: k141_739_43

23. R  Hydroxyacyl CoANADP oxidoreductase (RHACOART60)
   3 Oxo 6 acetylthiohexanoyl CoA + H+ + NADPH <=> 3 Hydroxy 6 acetylthiohexanoyl CoA + NADP+  (cytosol)
   Genes: k141_739_43